One subsystem of AGORA2 Paenisporosarcina sp HGH0030, a genome-scale metabolic model of Paenisporosarcina sp HGH0030, version 2.01: 14 reactions and 9 genes.
Reactions are grouped by the subsystem they have in other AGORA2 strains.

reaction | equation | compartment | EC | gene rule | PMID
1-deoxy-D-xylulose 5-phosphate synthase | Glyceraldehyde 3-phosphate + H+ + Pyruvate → CO2 + 1-deoxy-D-xylulose 5-phosphate | cytoplasm | 4.1.3.37 | HMPREF1210_RS02270 | -
1-deoxy-D-xylulose reductoisomerase, reversible | 1-deoxy-D-xylulose 5-phosphate + H+ + NADPH ⇌ 2-C-methyl-D-erythritol 4-phosphate + NADP+ | cytoplasm | 1.1.1.267 | HMPREF1210_RS05395 | -
2-C-methyl-D-erythritol 4-phosphate cytidylyltransferase | 2-C-methyl-D-erythritol 4-phosphate + CTP + H+ → 4-(cytidine 5-diphospho)-2-C-methyl-D-erythritol + Diphosphate | cytoplasm | 2.7.7.60 | HMPREF1210_RS16575 | -
4-(cytidine 5-diphospho)-2-C-methyl-D-erythritol kinase | 4-(cytidine 5-diphospho)-2-C-methyl-D-erythritol + ATP → 2-phospho-4-(cytidine 5-diphospho)-2-C-methyl-D-erythritol + ADP + H+ | cytoplasm | 2.7.1.148 | HMPREF1210_RS17115 | -
2-C-methyl-D-erythritol 2,4-cyclodiphosphate synthase | 2-phospho-4-(cytidine 5-diphospho)-2-C-methyl-D-erythritol → 2-C-methyl-D-erythritol 2,4-cyclodiphosphate + CMP | cytoplasm | 4.6.1.12 | HMPREF1210_RS16580 | -
2C-methyl-D-erythritol 2,4 cyclodiphosphate dehydratase | 2-C-methyl-D-erythritol 2,4-cyclodiphosphate + NADH → 1-hydroxy-2-methyl-2-(E)-butenyl 4-diphosphate + H2O + NAD+ | cytoplasm | 1.17.7.1 | HMPREF1210_RS01995 | -
1-hydroxy-2-methyl-2-(E)-butenyl 4-diphosphate reductase (dmpp) | 1-hydroxy-2-methyl-2-(E)-butenyl 4-diphosphate + H+ + NADH → Dimethylallyl diphosphate + H2O + NAD+ | cytoplasm | 1.17.1.2 | HMPREF1210_RS01950 | -
4-hydroxy-3-methylbut-2-enyl diphosphate reductase (NADP), reversible | 1-hydroxy-2-methyl-2-(E)-butenyl 4-diphosphate + H+ + NADPH ⇌ Dimethylallyl diphosphate + H2O + NADP+ | cytoplasm | 1.17.1.2 | HMPREF1210_RS01950 | -
1-hydroxy-2-methyl-2-(E)-butenyl 4-diphosphate reductase (ipdp) | 1-hydroxy-2-methyl-2-(E)-butenyl 4-diphosphate + H+ + NADH → H2O + Isopentenyl diphosphate + NAD+ | cytoplasm | 1.17.1.2 | HMPREF1210_RS01950 | -
geranylgeranyltranstransferase | 2-trans,6-trans,10-trans-geranylgeranyl diphosphate(3-) + Isopentenyl diphosphate → all-trans-Pentaprenyl diphosphate + Diphosphate | cytoplasm | 2.5.1.81 | HMPREF1210_RS04455 or HMPREF1210_RS04465 | -
trans-pentaprenyltranstransferase | Isopentenyl diphosphate + all-trans-Pentaprenyl diphosphate → all-trans-Hexaprenyl diphosphate + Diphosphate | cytoplasm | 2.5.1.90 | HMPREF1210_RS04455 or HMPREF1210_RS04465 | -
trans-hexaprenyltranstransferase | all-trans-Hexaprenyl diphosphate + Isopentenyl diphosphate → all-trans-Heptaprenyl diphosphate + Diphosphate | cytoplasm | 2.5.1.30 | HMPREF1210_RS04465 and HMPREF1210_RS04455 | -
all-trans-Heptaprenyltransferase | all-trans-Heptaprenyl diphosphate + Isopentenyl diphosphate → all-trans-Octaprenyl diphosphate + Diphosphate | cytoplasm | 2.5.1.90 | - | -
isopentenyl-diphosphateNAD(P)+ oxidoreductase | 1-hydroxy-2-methyl-2-(E)-butenyl 4-diphosphate + H+ + NADPH → H2O + Isopentenyl diphosphate + NADP+ | cytoplasm | 1.17.1.2 | HMPREF1210_RS01950 | -

Subsystem: Terpenoid backbone biosynthesis